Triacylglycerol Degradation TG(18:1(9Z)/18:3(6Z,9Z,12Z)/22:0) (SMP0012826, PW013689)

Organism: Arabidopsis thaliana
Category: Metabolite Pathway / Metabolic

Description
In higher plants, the primary seed storage reserve is triacylglycerol rather than carbohydrates. Thus, triacylglycerol degradation is an important pathway from which plants obtain energy for growth. First, triacylglycerol lipase, an enzyme localized to the oil body (storage vacuole) membrane, catalyzes the conversion of a triglyceride into a 1,2-diglyceride. Second, the predicted enzyme diglyceride lipase (coloured orange in the image) is theorized to catalyze the conversion of a 1,2-diglyceride iinto a 2-acylglycerol. Third, a 2-acylglycerol is spontaneously converted into a 1-monoglyceride. Fourth, acylhydrolase catalyzes the conversion of a 1-monoglyceride into glycerol. Fifth, glycerol kinase catalyzes the conversion of glycerol into glycerol 3-phosphate. Sixth, glycerol-3-phosphate dehydrogenase (coloured dark green in the image), localized to the mitochondrial inner membrane, catalyzes the conversion of glycerol 3-phosphate into glycerone phosphate.

Steps
1. Water + TG(18:1(9Z)/18:3(6Z,9Z,12Z)/22:0) => Hydrogen Ion + Behenic acid + DG(18:1(9Z)/18:3(6Z,9Z,12Z)/0:0); catalyst: triacylglycerol lipase (SDP1); EC 3.1.1.3
2. Water + DG(18:1(9Z)/18:3(6Z,9Z,12Z)/0:0) => MG(0:0/18:3(6Z,9Z,12Z)/0:0) + Oleic acid + Hydrogen Ion; catalyst: diglyceride lipase (?); EC 3.1.1.34/3.1.1.79
3. MG(0:0/18:3(6Z,9Z,12Z)/0:0) => MG(18:3(6Z,9Z,12Z)/0:0/0:0); spontaneous
4. Water + MG(18:3(6Z,9Z,12Z)/0:0/0:0) => Glycerol + Gamma-Linolenic acid + Hydrogen Ion; catalyst: acylhydrolase (DSEL); EC 3.1.1.23
5. Glycerol + Adenosine triphosphate <=> Adenosine diphosphate + Hydrogen Ion + Glycerol 3-phosphate; catalyst: glycerol kinase (NHO1); EC 2.7.1.30
6. Transport: Glycerol 3-phosphate [Cytosol] => Glycerol 3-phosphate [Mitochondrial Inner Membrane]; transporter: glycerol 3-phosphate transporter (?)
7. Glycerol 3-phosphate + an electron-transfer quinone => Glycerone phosphate + electron-transfer quinol; catalyst: glycerol-3-phosphate dehydrogenase (SDP6); EC 1.1.5.3

Linked pathways
diacylglycerol and triacylglycerol biosynthesis via TG(18:1(9Z)/18:3(6Z,9Z,12Z)/22:0)

Proteins
glycerol kinase (NHO1, Q9M8L4); acylhydrolase (DSEL, O49523); glycerol 3-phosphate transporter (?, Z0Z000); glycerol-3-phosphate dehydrogenase (SDP6, Q9SS48); diglyceride lipase (?, Z0Z000); triacylglycerol lipase (SDP1, Q9LZA6)

Metabolites
Adenosine diphosphate; Adenosine triphosphate; Behenic acid; DG(18:1(9Z)/18:3(6Z,9Z,12Z)/0:0); Gamma-Linolenic acid; Glycerol; Glycerol 3-phosphate; Glycerone phosphate; Hydrogen Ion; MG(0:0/18:3(6Z,9Z,12Z)/0:0); MG(18:3(6Z,9Z,12Z)/0:0/0:0); Oleic acid; TG(18:1(9Z)/18:3(6Z,9Z,12Z)/22:0); Water; an electron-transfer quinone; electron-transfer quinol

References
PMID 22303259, PMID 21477884, PMID 14756771, PMID 12586344, PMID 11130712, PMID 27862469, PMID 11130713